Fatty Acid Metabolism in an organism or community that the file does not name
Subsystem of SRR9274770.asm1 (Gibbons-Lab/2021_microbiome_course_data), a genome-scale metabolic model of an organism or community that the file does not name. It holds 33 reactions and 11 genes.
The model file names no subsystems; reactions are grouped by the subsystem or pathway that their identifiers have in BiGG, VMH, KEGG or MetaCyc, so a group may be only a fragment of its pathway.

reaction | equation | compartment | EC | gene rule | PMID
FACOAE1829Z12Z: Linoleoyl-CoA hydrolase (18:2(9Z,12Z)) | H2O + Linoleic coenzyme A → CoA + H+ + Linoleic acid (all cis C18:2) n-6 | cytosol | 3.1.2.2 | - | -
FACOAL141: Fatty acid  CoA ligase  tetradecenoate | ATP + CoA + Tetradecenoate (n-C14:1) → AMP + Diphosphate + Tetradecenoyl-CoA (n-C14:1CoA) | cytosol | 6.2.1.3 | k79_101_39 or k79_129_6 or k79_156_32 or k79_73_28 or k79_78_44 | -
FACOAL60i: Fatty acid  CoA ligase  hexanoate | ATP + CoA + Hexanoate (n-C6:0) → AMP + Hexanoyl-CoA (n-C6:0CoA) + Diphosphate | cytosol | - | k79_156_32 | -
FACOAL70t2pp: Fatty acid  CoA ligase  heptanoate transport via vectoral Co A coupling | ATP [cytosol] + CoA [cytosol] + H+ [periplasm] + Heptanoate [periplasm] → AMP [cytosol] + H+ [cytosol] + Heptanoyl-COA [cytosol] + Diphosphate [cytosol] | several | - | k79_156_32 or k79_92_28 | -
ACOAD10f: Acyl CoA dehydrogenase  heptanoyl CoA | FAD + Heptanoyl-COA + 2 H+ ⇌ FADH2 + Hep 2 enoyl CoA | cytosol | - | - | -
FACOAE70: Fatty acid CoA thioesterase  heptanoate | H2O + Heptanoyl-COA → CoA + H+ + Heptanoate | cytosol | - | - | -
FACOAL_70_c: Acyl-CoA synthetase (7:0) | ATP + CoA + Heptanoate → AMP + Heptanoyl-COA + Diphosphate | cytosol | - | k79_101_39 or k79_156_32 | -
FACOALP50t2pp: Fatty acid  CoA ligase  Phenyl pentanoate transport via vectoral Co A coupling | ATP [cytosol] + CoA [cytosol] + H+ [periplasm] + 5 phenylvaleric acid [periplasm] → AMP [cytosol] + H+ [cytosol] + Diphosphate [cytosol] + Phenyl Pentanoyl CoA Phe C50CoA [cytosol] | several | - | k79_156_32 or k79_92_28 | -
ACOAD17f: Acyl CoA dehydrogenase  Phenylpentanoyl CoA | FAD + Phenyl Pentanoyl CoA Phe C50CoA + 2 H+ ⇌ FADH2 + Phenyl pent 2 enoyl CoA | cytosol | - | - | -
FACOALP60t2pp: Fatty acid  CoA ligase  Phenyl hexanoate transport via vectoral Co A coupling | ATP [cytosol] + CoA [cytosol] + H+ [periplasm] + 6 Phenylhexanoic acid [periplasm] → AMP [cytosol] + H+ [cytosol] + Phenyl Hexanoyl CoA Phe C160CoA [cytosol] + Diphosphate [cytosol] | several | - | k79_156_32 or k79_92_28 | -
ACOAD16f: Acyl CoA dehydrogenase  Phenylhexanoyl CoA | FAD + Phenyl Hexanoyl CoA Phe C160CoA + 2 H+ ⇌ FADH2 + Phenyl hexa 2 enoyl CoA | cytosol | - | - | -
FACOALP70t2pp: Fatty acid  CoA ligase  Phenyl heptanoate transport via vectoral Co A coupling | ATP [cytosol] + CoA [cytosol] + H+ [periplasm] + 7 Phenylheptanoic acid [periplasm] → AMP [cytosol] + H+ [cytosol] + Phenyl Heptanoyl CoA Phe C70CoA [cytosol] + Diphosphate [cytosol] | several | - | k79_156_32 or k79_92_28 | -
ACOAD15f: Acyl CoA dehydrogenase  Phenylheptanoyl CoA | FAD + Phenyl Heptanoyl CoA Phe C70CoA + 2 H+ ⇌ FADH2 + Phenyl hepta 2 enoyl CoA | cytosol | - | - | -
FACOALP80t2pp: Fatty acid  CoA ligase  Phenyl octanoate transport via vectoral Co A coupling | ATP [cytosol] + CoA [cytosol] + H+ [periplasm] + 8 Phenyloctanoic acid [periplasm] → AMP [cytosol] + H+ [cytosol] + Phenyl Octanoyl CoA Phe C80CoA [cytosol] + Diphosphate [cytosol] | several | - | k79_156_32 or k79_92_28 | -
ACOAD14f: Acyl CoA dehydrogenase  Phenyloctanoyl CoA | FAD + Phenyl Octanoyl CoA Phe C80CoA + 2 H+ ⇌ FADH2 + Phenyl octa 2 enoyl CoA | cytosol | - | - | -
HMR_0260: Palmitoyl Coenzyme A Hydrolase | H2O + Vaccenyl coenzyme A → CoA + H+ + Vaccenic acid | cytosol | - | - | -
MCD: Malonyl-CoA Decarboxylase cytoplasmic | H+ + Malonyl CoA → Acetyl-CoA + CO2 | cytosol | 4.1.1.9 | k79_277_108 and k79_48_20 and k79_48_21 | -
FAS80_L: Fatty acid synthase  n C80   lumped reaction | Acetyl-CoA + 8 H+ + 3 Malonyl CoA + 6 NADPH → 3 CO2 + 4 CoA + 2 H2O + 6 NADP+ + Octanoate (n-C8:0) | cytosol | 2.3.1.85 | k79_44_2 | -
FAS100: Fatty acid synthase  n C100 | 3 H+ + Malonyl CoA + 2 NADPH + Octanoate (n-C8:0) → CO2 + CoA + Decanoate (n-C10:0) + H2O + 2 NADP+ | cytosol | 2.3.1.85 | k79_44_2 | -
FAS120: Fatty acid synthase  n C120 | Decanoate (n-C10:0) + 3 H+ + Malonyl CoA + 2 NADPH → CO2 + CoA + Dodecanoate (n-C12:0) + H2O + 2 NADP+ | cytosol | 2.3.1.85 | k79_44_2 | -
FAS140: Fatty acid synthase  n C140 | Dodecanoate (n-C12:0) + 3 H+ + Malonyl CoA + 2 NADPH → CO2 + CoA + H2O + 2 NADP+ + Tetradecanoate (n-C14:0) | cytosol | 2.3.1.85 | k79_149_22 or k79_44_2 | -
FAO1: Fatty acid oxidation (tetradecanoate) | ATP + 7 CoA + 6 FAD + 6 H2O + 6 NAD+ + Tetradecanoate (n-C14:0) → 7 Acetyl-CoA + AMP + 6 FADH2 + 6 H+ + 6 NADH + Diphosphate | cytosol | - | - | -
FAS160: Fatty acid synthase  n C160 | 3 H+ + Malonyl CoA + 2 NADPH + Tetradecanoate (n-C14:0) → CO2 + CoA + H2O + Hexadecanoate (n-C16:0) + 2 NADP+ | cytosol | 2.3.1.85 | k79_44_2 | -
FAS180: Fatty acid synthase  n C180 | 3 H+ + Hexadecanoate (n-C16:0) + Malonyl CoA + 2 NADPH → CO2 + CoA + H2O + 2 NADP+ + Octadecanoate (n-C18:0) | cytosol | 2.3.1.85 | k79_44_2 | -
FAO3: Fatty acid oxidation (octadecanoate) | ATP + 9 CoA + 8 FAD + 8 H2O + 8 NAD+ + Octadecanoate (n-C18:0) → 9 Acetyl-CoA + AMP + 8 FADH2 + 8 H+ + 8 NADH + Diphosphate | cytosol | - | - | -
FAS181: Fatty acid synthase  n C181 | 4 H+ + Hexadecanoate (n-C16:0) + Malonyl CoA + 3 NADPH + O2 → CO2 + CoA + 3 H2O + 3 NADP+ + Octadecenoate (n-C18:1) | cytosol | - | k79_44_2 | -
FAS161: Fatty acid synthase  n C161 | 4 H+ + Malonyl CoA + 3 NADPH + O2 + Tetradecanoate (n-C14:0) → CO2 + CoA + 3 H2O + Hexadecenoate (n-C16:1) + 3 NADP+ | cytosol | - | k79_44_2 | -
FAO11 | ATP + 8 CoA + 6 FAD + 7 H2O + Hexadecenoate (n-C16:1) + 7 NAD+ → 8 Acetyl-CoA + AMP + 6 FADH2 + 7 H+ + 7 NADH + Diphosphate | cytosol | - | - | -
HMR_0188: Long-Chain-Fatty-Acid Coenzyme A Ligase | ATP + CoA + Dodecanoate (n-C12:0) → AMP + Dodecanoyl-CoA (n-C12:0CoA) + Diphosphate | cytosol | - | k79_101_39 or k79_129_6 or k79_156_32 or k79_78_44 | -
FACOAE50: Fatty acid CoA thioesterase  pentanoate | H2O + Pentanoyl-CoA → CoA + H+ + Pentanoate | cytosol | - | - | -
FACOAL50i: Fatty acid  CoA ligase  pentanoate | ATP + CoA + Pentanoate → AMP + Diphosphate + Pentanoyl-CoA | cytosol | - | k79_156_32 | -
FACOAE90: Fatty acid CoA thioesterase  nonanoate | H2O + Nonanoyl CoA → CoA + H+ + Nonanoate | cytosol | - | - | -
FACOAL90i: Fatty acid  CoA ligase  nonanoic acid | ATP + CoA + Nonanoate → AMP + Nonanoyl CoA + Diphosphate | cytosol | - | k79_156_32 | -